A KEGG organism pathway
Organism: Enterobacter sp. ODB01 (Prokaryotes > Bacteria > Enterobacteria > Enterobacter) (part 1 of 8)
Genes are placed on KEGG's reference pathway by orthology. The organism may not use every step.

Reaction sequence 1:
1) Acetyl-[acyl-carrier protein] + Malonyl-[acyl-carrier protein] <=> Acetoacetyl-[acp]. Acetyl-[acyl-carrier protein] + Malonyl-[acyl-carrier protein] <=> Acetoacetyl-[acp] + CO2 + Acyl-carrier protein (R04355, EC 2.3.1.179, 2.3.1.41). Catalysed by 3-oxoacyl-[acyl-carrier-protein] synthase I: A4308_20355; 3-oxoacyl-[acyl-carrier-protein] synthase II: A4308_13260, A4308_19045.
2) Acetoacetyl-[acp] <=> (3R)-3-Hydroxybutanoyl-[acyl-carrier protein]. (3R)-3-Hydroxybutanoyl-[acyl-carrier protein] + NADP+ <=> Acetoacetyl-[acp] + NADPH + H+ (R04533, EC 1.1.1.100). Catalysed by 3-oxoacyl-[acyl-carrier protein] reductase: A4308_09855, fabG (A4308_13250).
3) (3R)-3-Hydroxybutanoyl-[acyl-carrier protein] <=> But-2-enoyl-[acyl-carrier protein]. (3R)-3-Hydroxybutanoyl-[acyl-carrier protein] <=> But-2-enoyl-[acyl-carrier protein] + H2O (R04428, EC 4.2.1.59). Catalysed by 3-hydroxyacyl-[acyl-carrier protein] dehydratase / trans-2-decenoyl-[acyl-carrier protein] isomerase: A4308_11935.
4) But-2-enoyl-[acyl-carrier protein] <=> Butyryl-[acp]. Butyryl-[acp] + NAD+ <=> But-2-enoyl-[acyl-carrier protein] + NADH + H+ (R04429, EC 1.3.1.9). Catalysed by enoyl-[acyl-carrier protein] reductase I: A4308_16660. Alternatively: Butyryl-[acp] + NADP+ <=> But-2-enoyl-[acyl-carrier protein] + NADPH + H+ (R04430, EC 1.3.1.10). Catalysed by enoyl-[acyl-carrier protein] reductase I: A4308_16660.
5) Butyryl-[acp] + Malonyl-[acyl-carrier protein] <=> 3-Oxohexanoyl-[acp]. Butyryl-[acp] + Malonyl-[acyl-carrier protein] <=> 3-Oxohexanoyl-[acp] + CO2 + Acyl-carrier protein (R04952, EC 2.3.1.179, 2.3.1.41). Catalysed by 3-oxoacyl-[acyl-carrier-protein] synthase I: A4308_20355; 3-oxoacyl-[acyl-carrier-protein] synthase II: A4308_13260, A4308_19045.
6) 3-Oxohexanoyl-[acp] <=> (3R)-3-Hydroxyhexanoyl-[acyl-carrier protein]. (3R)-3-Hydroxyhexanoyl-[acyl-carrier protein] + NADP+ <=> 3-Oxohexanoyl-[acp] + NADPH + H+ (R04953, EC 1.1.1.100). Catalysed by 3-oxoacyl-[acyl-carrier protein] reductase: A4308_09855, fabG.
7) (3R)-3-Hydroxyhexanoyl-[acyl-carrier protein] <=> trans-Hex-2-enoyl-[acp]. (3R)-3-Hydroxyhexanoyl-[acyl-carrier protein] <=> trans-Hex-2-enoyl-[acp] + H2O (R04954, EC 4.2.1.59). Catalysed by 3-hydroxyacyl-[acyl-carrier protein] dehydratase / trans-2-decenoyl-[acyl-carrier protein] isomerase: A4308_11935.
8) trans-Hex-2-enoyl-[acp] <=> Hexanoyl-[acp]. Hexanoyl-[acp] + NAD+ <=> trans-Hex-2-enoyl-[acp] + NADH + H+ (R04955, EC 1.3.1.9). Catalysed by enoyl-[acyl-carrier protein] reductase I: A4308_16660. Alternatively: Hexanoyl-[acp] + NADP+ <=> trans-Hex-2-enoyl-[acp] + NADPH + H+ (R04956, EC 1.3.1.10). Catalysed by enoyl-[acyl-carrier protein] reductase I: A4308_16660.
9) Hexanoyl-[acp] + Malonyl-[acyl-carrier protein] <=> 3-Oxooctanoyl-[acp]. Hexanoyl-[acp] + Malonyl-[acyl-carrier protein] <=> 3-Oxooctanoyl-[acp] + CO2 + Acyl-carrier protein (R04957, EC 2.3.1.179, 2.3.1.41). Catalysed by 3-oxoacyl-[acyl-carrier-protein] synthase I: A4308_20355; 3-oxoacyl-[acyl-carrier-protein] synthase II: A4308_13260, A4308_19045.
10) 3-Oxooctanoyl-[acp] <=> (3R)-3-Hydroxyoctanoyl-[acyl-carrier protein]. (3R)-3-Hydroxyoctanoyl-[acyl-carrier protein] + NADP+ <=> 3-Oxooctanoyl-[acp] + NADPH + H+ (R04536, EC 1.1.1.100). Catalysed by 3-oxoacyl-[acyl-carrier protein] reductase: A4308_09855, fabG.
11) (3R)-3-Hydroxyoctanoyl-[acyl-carrier protein] <=> trans-Oct-2-enoyl-[acp]. (3R)-3-Hydroxyoctanoyl-[acyl-carrier protein] <=> trans-Oct-2-enoyl-[acp] + H2O (R04537, EC 4.2.1.59). Catalysed by 3-hydroxyacyl-[acyl-carrier protein] dehydratase / trans-2-decenoyl-[acyl-carrier protein] isomerase: A4308_11935.
12) trans-Oct-2-enoyl-[acp] <=> Octanoyl-[acp]. Octanoyl-[acp] + NAD+ <=> trans-Oct-2-enoyl-[acp] + NADH + H+ (R04958, EC 1.3.1.9). Catalysed by enoyl-[acyl-carrier protein] reductase I: A4308_16660. Alternatively: Octanoyl-[acp] + NADP+ <=> trans-Oct-2-enoyl-[acp] + NADPH + H+ (R04959, EC 1.3.1.10). Catalysed by enoyl-[acyl-carrier protein] reductase I: A4308_16660.
13) Octanoyl-[acp] + Malonyl-[acyl-carrier protein] <=> 3-Oxodecanoyl-[acp]. Octanoyl-[acp] + Malonyl-[acyl-carrier protein] <=> 3-Oxodecanoyl-[acp] + CO2 + Acyl-carrier protein (R04960, EC 2.3.1.179, 2.3.1.41). Catalysed by 3-oxoacyl-[acyl-carrier-protein] synthase I: A4308_20355; 3-oxoacyl-[acyl-carrier-protein] synthase II: A4308_13260, A4308_19045.
14) 3-Oxodecanoyl-[acp] <=> (3R)-3-Hydroxydecanoyl-[acyl-carrier protein]. (3R)-3-Hydroxydecanoyl-[acyl-carrier protein] + NADP+ <=> 3-Oxodecanoyl-[acp] + NADPH (R04534, EC 1.1.1.100). Catalysed by 3-oxoacyl-[acyl-carrier protein] reductase: A4308_09855, fabG.
15) (3R)-3-Hydroxydecanoyl-[acyl-carrier protein] <=> trans-Dec-2-enoyl-[acp]. (3R)-3-Hydroxydecanoyl-[acyl-carrier protein] <=> trans-Dec-2-enoyl-[acp] + H2O (R04535, EC 4.2.1.59). Catalysed by 3-hydroxyacyl-[acyl-carrier protein] dehydratase / trans-2-decenoyl-[acyl-carrier protein] isomerase: A4308_11935.
16) trans-Dec-2-enoyl-[acp] <=> Decanoyl-[acp]. Decanoyl-[acp] + NAD+ <=> trans-Dec-2-enoyl-[acp] + NADH + H+ (R04961, EC 1.3.1.9). Catalysed by enoyl-[acyl-carrier protein] reductase I: A4308_16660. Alternatively: Decanoyl-[acp] + NADP+ <=> trans-Dec-2-enoyl-[acp] + NADPH + H+ (R04962, EC 1.3.1.10). Catalysed by enoyl-[acyl-carrier protein] reductase I: A4308_16660.
17) Decanoyl-[acp] + Malonyl-[acyl-carrier protein] <=> 3-Oxododecanoyl-[acp]. Decanoyl-[acp] + Malonyl-[acyl-carrier protein] <=> 3-Oxododecanoyl-[acp] + CO2 + Acyl-carrier protein (R04963, EC 2.3.1.179, 2.3.1.41). Catalysed by 3-oxoacyl-[acyl-carrier-protein] synthase I: A4308_20355; 3-oxoacyl-[acyl-carrier-protein] synthase II: A4308_13260, A4308_19045.
18) 3-Oxododecanoyl-[acp] <=> (3R)-3-Hydroxydodecanoyl-[acyl-carrier protein]. (3R)-3-Hydroxydodecanoyl-[acyl-carrier protein] + NADP+ <=> 3-Oxododecanoyl-[acp] + NADPH + H+ (R04964, EC 1.1.1.100). Catalysed by 3-oxoacyl-[acyl-carrier protein] reductase: A4308_09855, fabG.
19) (3R)-3-Hydroxydodecanoyl-[acyl-carrier protein] <=> trans-Dodec-2-enoyl-[acp]. (3R)-3-Hydroxydodecanoyl-[acyl-carrier protein] <=> trans-Dodec-2-enoyl-[acp] + H2O (R04965, EC 4.2.1.59). Catalysed by 3-hydroxyacyl-[acyl-carrier protein] dehydratase / trans-2-decenoyl-[acyl-carrier protein] isomerase: A4308_11935.
20) trans-Dodec-2-enoyl-[acp] <=> Dodecanoyl-[acyl-carrier protein]. Dodecanoyl-[acyl-carrier protein] + NAD+ <=> trans-Dodec-2-enoyl-[acp] + NADH + H+ (R04724, EC 1.3.1.9). Catalysed by enoyl-[acyl-carrier protein] reductase I: A4308_16660. Alternatively: Dodecanoyl-[acyl-carrier protein] + NADP+ <=> trans-Dodec-2-enoyl-[acp] + NADPH + H+ (R04725, EC 1.3.1.10). Catalysed by enoyl-[acyl-carrier protein] reductase I: A4308_16660.
21) Dodecanoyl-[acyl-carrier protein] + Malonyl-[acyl-carrier protein] <=> 3-Oxotetradecanoyl-[acp]. Dodecanoyl-[acyl-carrier protein] + Malonyl-[acyl-carrier protein] <=> 3-Oxotetradecanoyl-[acp] + CO2 + Acyl-carrier protein (R04726, EC 2.3.1.179, 2.3.1.41). Catalysed by 3-oxoacyl-[acyl-carrier-protein] synthase I: A4308_20355; 3-oxoacyl-[acyl-carrier-protein] synthase II: A4308_13260, A4308_19045.
22) 3-Oxotetradecanoyl-[acp] <=> (3R)-3-Hydroxytetradecanoyl-[acyl-carrier protein]. (3R)-3-Hydroxytetradecanoyl-[acyl-carrier protein] + NADP+ <=> 3-Oxotetradecanoyl-[acp] + NADPH + H+ (R04566, EC 1.1.1.100). Catalysed by 3-oxoacyl-[acyl-carrier protein] reductase: A4308_09855, fabG.
23) (3R)-3-Hydroxytetradecanoyl-[acyl-carrier protein] <=> trans-Tetradec-2-enoyl-[acp]. (3R)-3-Hydroxytetradecanoyl-[acyl-carrier protein] <=> trans-Tetradec-2-enoyl-[acp] + H2O (R04568, EC 4.2.1.59). Catalysed by 3-hydroxyacyl-[acyl-carrier protein] dehydratase / trans-2-decenoyl-[acyl-carrier protein] isomerase: A4308_11935.
24) trans-Tetradec-2-enoyl-[acp] <=> Tetradecanoyl-[acp]. Tetradecanoyl-[acp] + NAD+ <=> trans-Tetradec-2-enoyl-[acp] + NADH + H+ (R04966, EC 1.3.1.9). Catalysed by enoyl-[acyl-carrier protein] reductase I: A4308_16660. Alternatively: Tetradecanoyl-[acp] + NADP+ <=> trans-Tetradec-2-enoyl-[acp] + NADPH + H+ (R04967, EC 1.3.1.10). Catalysed by enoyl-[acyl-carrier protein] reductase I: A4308_16660.
25) Tetradecanoyl-[acp] + Malonyl-[acyl-carrier protein] <=> 3-Oxohexadecanoyl-[acp]. Tetradecanoyl-[acp] + Malonyl-[acyl-carrier protein] <=> 3-Oxohexadecanoyl-[acp] + CO2 + Acyl-carrier protein (R04968, EC 2.3.1.179, 2.3.1.41). Catalysed by 3-oxoacyl-[acyl-carrier-protein] synthase I: A4308_20355; 3-oxoacyl-[acyl-carrier-protein] synthase II: A4308_13260, A4308_19045.
26) 3-Oxohexadecanoyl-[acp] <=> (3R)-3-Hydroxypalmitoyl-[acyl-carrier protein]. (3R)-3-Hydroxypalmitoyl-[acyl-carrier protein] + NADP+ <=> 3-Oxohexadecanoyl-[acp] + NADPH + H+ (R04543, EC 1.1.1.100). Catalysed by 3-oxoacyl-[acyl-carrier protein] reductase: A4308_09855, fabG.
27) (3R)-3-Hydroxypalmitoyl-[acyl-carrier protein] <=> trans-Hexadec-2-enoyl-[acp]. (3R)-3-Hydroxypalmitoyl-[acyl-carrier protein] <=> trans-Hexadec-2-enoyl-[acp] + H2O (R04544, EC 4.2.1.59). Catalysed by 3-hydroxyacyl-[acyl-carrier protein] dehydratase / trans-2-decenoyl-[acyl-carrier protein] isomerase: A4308_11935.
28) trans-Hexadec-2-enoyl-[acp] <=> Hexadecanoyl-[acp]. Hexadecanoyl-[acp] + NAD+ <=> trans-Hexadec-2-enoyl-[acp] + NADH + H+ (R04969, EC 1.3.1.9). Catalysed by enoyl-[acyl-carrier protein] reductase I: A4308_16660. Alternatively: Hexadecanoyl-[acp] + NADP+ <=> trans-Hexadec-2-enoyl-[acp] + NADPH + H+ (R04970, EC 1.3.1.10). Catalysed by enoyl-[acyl-carrier protein] reductase I: A4308_16660.

Reaction sequence 2 (genes listed for only part of it):
1) Palmitoyl-CoA <=> trans-Hexadec-2-enoyl-CoA. Palmitoyl-CoA + FAD <=> trans-Hexadec-2-enoyl-CoA + FADH2 (R01279, EC 1.3.99.-). Catalysed by acyl-CoA dehydrogenase: fadE (A4308_08405).
2) trans-Hexadec-2-enoyl-CoA <=> (S)-3-Hydroxyhexadecanoyl-CoA. (S)-3-Hydroxyhexadecanoyl-CoA <=> trans-Hexadec-2-enoyl-CoA + H2O (R04738, EC 4.2.1.17). Catalysed by enoyl-CoA hydratase: A4308_14965; 3-hydroxyacyl-CoA dehydrogenase / enoyl-CoA hydratase / 3-hydroxybutyryl-CoA epimerase: fadJ (A4308_20405); 3-hydroxyacyl-CoA dehydrogenase / enoyl-CoA hydratase / 3-hydroxybutyryl-CoA epimerase / enoyl-CoA isomerase: fadB (A4308_06045).
3) (S)-3-Hydroxyhexadecanoyl-CoA <=> 3-Oxopalmitoyl-CoA. (S)-3-Hydroxyhexadecanoyl-CoA + NAD+ <=> 3-Oxopalmitoyl-CoA + NADH + H+ (R04737, EC 1.1.1.35). Catalysed by 3-hydroxyacyl-CoA dehydrogenase / enoyl-CoA hydratase / 3-hydroxybutyryl-CoA epimerase: fadJ; 3-hydroxyacyl-CoA dehydrogenase / enoyl-CoA hydratase / 3-hydroxybutyryl-CoA epimerase / enoyl-CoA isomerase: fadB.
4) 3-Oxopalmitoyl-CoA <=> Tetradecanoyl-CoA + Acetyl-CoA. Tetradecanoyl-CoA + Acetyl-CoA <=> CoA + 3-Oxopalmitoyl-CoA (R03991, EC 2.3.1.16). Catalysed by acetyl-CoA acyltransferase: fadA (A4308_06050), fadI (A4308_20410).
5) Tetradecanoyl-CoA <=> trans-Tetradec-2-enoyl-CoA. Tetradecanoyl-CoA + FAD <=> trans-Tetradec-2-enoyl-CoA + FADH2 (R03990, EC 1.3.99.-). Catalysed by acyl-CoA dehydrogenase: fadE.
6) trans-Tetradec-2-enoyl-CoA <=> (S)-3-Hydroxytetradecanoyl-CoA. (S)-3-Hydroxytetradecanoyl-CoA <=> trans-Tetradec-2-enoyl-CoA + H2O (R04740, EC 4.2.1.17). Catalysed by enoyl-CoA hydratase: A4308_14965; 3-hydroxyacyl-CoA dehydrogenase / enoyl-CoA hydratase / 3-hydroxybutyryl-CoA epimerase: fadJ; 3-hydroxyacyl-CoA dehydrogenase / enoyl-CoA hydratase / 3-hydroxybutyryl-CoA epimerase / enoyl-CoA isomerase: fadB.
7) (S)-3-Hydroxytetradecanoyl-CoA <=> 3-Oxotetradecanoyl-CoA. (S)-3-Hydroxytetradecanoyl-CoA + NAD+ <=> 3-Oxotetradecanoyl-CoA + NADH (R04739, EC 1.1.1.35). Catalysed by 3-hydroxyacyl-CoA dehydrogenase / enoyl-CoA hydratase / 3-hydroxybutyryl-CoA epimerase: fadJ; 3-hydroxyacyl-CoA dehydrogenase / enoyl-CoA hydratase / 3-hydroxybutyryl-CoA epimerase / enoyl-CoA isomerase: fadB.
8) 3-Oxotetradecanoyl-CoA <=> Lauroyl-CoA + Acetyl-CoA. Lauroyl-CoA + Acetyl-CoA <=> CoA + 3-Oxotetradecanoyl-CoA (R03858, EC 2.3.1.16). Catalysed by acetyl-CoA acyltransferase: fadA, fadI.
9) Lauroyl-CoA <=> 2-trans-Dodecenoyl-CoA. Lauroyl-CoA + FAD <=> 2-trans-Dodecenoyl-CoA + FADH2 (R03857, EC 1.3.99.-). Catalysed by acyl-CoA dehydrogenase: fadE.
10) 2-trans-Dodecenoyl-CoA <=> (S)-3-Hydroxydodecanoyl-CoA. (S)-3-Hydroxydodecanoyl-CoA <=> 2-trans-Dodecenoyl-CoA + H2O (R04170, EC 4.2.1.17). Catalysed by enoyl-CoA hydratase: A4308_14965; 3-hydroxyacyl-CoA dehydrogenase / enoyl-CoA hydratase / 3-hydroxybutyryl-CoA epimerase: fadJ; 3-hydroxyacyl-CoA dehydrogenase / enoyl-CoA hydratase / 3-hydroxybutyryl-CoA epimerase / enoyl-CoA isomerase: fadB.
11) (S)-3-Hydroxydodecanoyl-CoA <=> 3-Oxododecanoyl-CoA. (S)-3-Hydroxydodecanoyl-CoA + NAD+ <=> 3-Oxododecanoyl-CoA + NADH + H+ (R04741, EC 1.1.1.35). Catalysed by 3-hydroxyacyl-CoA dehydrogenase / enoyl-CoA hydratase / 3-hydroxybutyryl-CoA epimerase: fadJ; 3-hydroxyacyl-CoA dehydrogenase / enoyl-CoA hydratase / 3-hydroxybutyryl-CoA epimerase / enoyl-CoA isomerase: fadB.
12) 3-Oxododecanoyl-CoA <=> Decanoyl-CoA + Acetyl-CoA. Decanoyl-CoA + Acetyl-CoA <=> CoA + 3-Oxododecanoyl-CoA (R04742, EC 2.3.1.16). Catalysed by acetyl-CoA acyltransferase: fadA, fadI.
13) Decanoyl-CoA <=> trans-Dec-2-enoyl-CoA. Decanoyl-CoA + FAD <=> trans-Dec-2-enoyl-CoA + FADH2 (R04754, EC 1.3.99.-). Catalysed by acyl-CoA dehydrogenase: fadE.
14) trans-Dec-2-enoyl-CoA <=> (S)-Hydroxydecanoyl-CoA. (S)-Hydroxydecanoyl-CoA <=> trans-Dec-2-enoyl-CoA + H2O (R04744, EC 4.2.1.17). Catalysed by enoyl-CoA hydratase: A4308_14965; 3-hydroxyacyl-CoA dehydrogenase / enoyl-CoA hydratase / 3-hydroxybutyryl-CoA epimerase: fadJ; 3-hydroxyacyl-CoA dehydrogenase / enoyl-CoA hydratase / 3-hydroxybutyryl-CoA epimerase / enoyl-CoA isomerase: fadB.
15) (S)-Hydroxydecanoyl-CoA <=> 3-Oxodecanoyl-CoA. Reaction R04743. No gene is listed for this step.
16) 3-Oxodecanoyl-CoA <=> Octanoyl-CoA + Acetyl-CoA. Octanoyl-CoA + Acetyl-CoA <=> CoA + 3-Oxodecanoyl-CoA (R03778, EC 2.3.1.16). Catalysed by acetyl-CoA acyltransferase: fadA, fadI.
17) Octanoyl-CoA <=> trans-Oct-2-enoyl-CoA. Octanoyl-CoA + FAD <=> trans-Oct-2-enoyl-CoA + FADH2 (R03777, EC 1.3.99.-). Catalysed by acyl-CoA dehydrogenase: fadE.
18) trans-Oct-2-enoyl-CoA <=> (S)-3-Hydroxyoctanoyl-CoA. (S)-3-Hydroxyoctanoyl-CoA <=> trans-Oct-2-enoyl-CoA + H2O (R04746, EC 4.2.1.17). Catalysed by enoyl-CoA hydratase: A4308_14965; 3-hydroxyacyl-CoA dehydrogenase / enoyl-CoA hydratase / 3-hydroxybutyryl-CoA epimerase: fadJ; 3-hydroxyacyl-CoA dehydrogenase / enoyl-CoA hydratase / 3-hydroxybutyryl-CoA epimerase / enoyl-CoA isomerase: fadB.
19) (S)-3-Hydroxyoctanoyl-CoA <=> 3-Oxooctanoyl-CoA. (S)-3-Hydroxyoctanoyl-CoA + NAD+ <=> 3-Oxooctanoyl-CoA + NADH + H+ (R04745, EC 1.1.1.35). Catalysed by 3-hydroxyacyl-CoA dehydrogenase / enoyl-CoA hydratase / 3-hydroxybutyryl-CoA epimerase: fadJ; 3-hydroxyacyl-CoA dehydrogenase / enoyl-CoA hydratase / 3-hydroxybutyryl-CoA epimerase / enoyl-CoA isomerase: fadB.
20) 3-Oxooctanoyl-CoA <=> Hexanoyl-CoA + Acetyl-CoA. Hexanoyl-CoA + Acetyl-CoA <=> CoA + 3-Oxooctanoyl-CoA (R04747, EC 2.3.1.16). Catalysed by acetyl-CoA acyltransferase: fadA, fadI.
21) Hexanoyl-CoA <=> trans-Hex-2-enoyl-CoA. Hexanoyl-CoA + FAD <=> trans-Hex-2-enoyl-CoA + FADH2 (R04751, EC 1.3.99.-). Catalysed by acyl-CoA dehydrogenase: fadE.
22) trans-Hex-2-enoyl-CoA <=> (S)-Hydroxyhexanoyl-CoA. (S)-Hydroxyhexanoyl-CoA <=> trans-Hex-2-enoyl-CoA + H2O (R04749, EC 4.2.1.17). Catalysed by enoyl-CoA hydratase: A4308_14965; 3-hydroxyacyl-CoA dehydrogenase / enoyl-CoA hydratase / 3-hydroxybutyryl-CoA epimerase: fadJ; 3-hydroxyacyl-CoA dehydrogenase / enoyl-CoA hydratase / 3-hydroxybutyryl-CoA epimerase / enoyl-CoA isomerase: fadB.
23) (S)-Hydroxyhexanoyl-CoA <=> 3-Oxohexanoyl-CoA. (S)-Hydroxyhexanoyl-CoA + NAD+ <=> 3-Oxohexanoyl-CoA + NADH + H+ (R04748, EC 1.1.1.35). Catalysed by 3-hydroxyacyl-CoA dehydrogenase / enoyl-CoA hydratase / 3-hydroxybutyryl-CoA epimerase: fadJ; 3-hydroxyacyl-CoA dehydrogenase / enoyl-CoA hydratase / 3-hydroxybutyryl-CoA epimerase / enoyl-CoA isomerase: fadB.
24) 3-Oxohexanoyl-CoA <=> Butanoyl-CoA + Acetyl-CoA. Acetyl-CoA + Butanoyl-CoA <=> CoA + 3-Oxohexanoyl-CoA (R01177, EC 2.3.1.16, 2.3.1.9). Catalysed by acetyl-CoA C-acetyltransferase: A4308_02825, A4308_13905; acetyl-CoA acyltransferase: fadA, fadI.
25) Butanoyl-CoA <=> Crotonoyl-CoA. Butanoyl-CoA + FAD <=> FADH2 + Crotonoyl-CoA (R01175, EC 1.3.99.-). Catalysed by acyl-CoA dehydrogenase: fadE.
26) Crotonoyl-CoA <=> (S)-3-Hydroxybutanoyl-CoA. (S)-3-Hydroxybutanoyl-CoA <=> Crotonoyl-CoA + H2O (R03026, EC 4.2.1.17). Catalysed by enoyl-CoA hydratase: A4308_14965; 3-hydroxyacyl-CoA dehydrogenase / enoyl-CoA hydratase / 3-hydroxybutyryl-CoA epimerase: fadJ; 3-hydroxyacyl-CoA dehydrogenase / enoyl-CoA hydratase / 3-hydroxybutyryl-CoA epimerase / enoyl-CoA isomerase: fadB.
27) (S)-3-Hydroxybutanoyl-CoA <=> Acetoacetyl-CoA. (S)-3-Hydroxybutanoyl-CoA + NAD+ <=> Acetoacetyl-CoA + NADH + H+ (R01975, EC 1.1.1.35). Catalysed by 3-hydroxyacyl-CoA dehydrogenase / enoyl-CoA hydratase / 3-hydroxybutyryl-CoA epimerase: fadJ; 3-hydroxyacyl-CoA dehydrogenase / enoyl-CoA hydratase / 3-hydroxybutyryl-CoA epimerase / enoyl-CoA isomerase: fadB.
28) Acetoacetyl-CoA <=> Acetyl-CoA. 2 Acetyl-CoA <=> CoA + Acetoacetyl-CoA (R00238, EC 2.3.1.16, 2.3.1.9). Catalysed by acetyl-CoA C-acetyltransferase: A4308_02825, A4308_13905; acetyl-CoA acyltransferase: fadA, fadI.

Reaction sequence 3:
1) 5-Phospho-alpha-D-ribose 1-diphosphate + L-Glutamine <=> 5-Phosphoribosylamine. 5-Phosphoribosylamine + Diphosphate + L-Glutamate <=> L-Glutamine + 5-Phospho-alpha-D-ribose 1-diphosphate + H2O (R01072, EC 2.4.2.14). Catalysed by amidophosphoribosyltransferase: A4308_20300.
2) 5-Phosphoribosylamine <=> 5'-Phosphoribosylglycinamide. ATP + 5-Phosphoribosylamine + Glycine <=> ADP + Orthophosphate + 5'-Phosphoribosylglycinamide (R04144, EC 6.3.4.13). Catalysed by phosphoribosylamine---glycine ligase: A4308_08270.
3) 5'-Phosphoribosylglycinamide <=> 5'-Phosphoribosyl-N-formylglycinamide. 10-Formyltetrahydrofolate + 5'-Phosphoribosylglycinamide <=> Tetrahydrofolate + 5'-Phosphoribosyl-N-formylglycinamide (R04325, EC 2.1.2.2). Catalysed by phosphoribosylglycinamide formyltransferase 1: purN (A4308_20955). Alternatively: Formate + ATP + 5'-Phosphoribosylglycinamide <=> ADP + Orthophosphate + 5'-Phosphoribosyl-N-formylglycinamide (R06974, EC 6.3.1.21). Catalysed by phosphoribosylglycinamide formyltransferase 2: A4308_17930.
4) 5'-Phosphoribosyl-N-formylglycinamide <=> 2-(Formamido)-N1-(5'-phosphoribosyl)acetamidine. ATP + 5'-Phosphoribosyl-N-formylglycinamide + L-Glutamine + H2O <=> ADP + Orthophosphate + 2-(Formamido)-N1-(5'-phosphoribosyl)acetamidine + L-Glutamate (R04463, EC 6.3.5.3). Catalysed by phosphoribosylformylglycinamidine synthase: A4308_21320.
5) 2-(Formamido)-N1-(5'-phosphoribosyl)acetamidine <=> Aminoimidazole ribotide. ATP + 2-(Formamido)-N1-(5'-phosphoribosyl)acetamidine <=> ADP + Orthophosphate + Aminoimidazole ribotide (R04208, EC 6.3.3.1). Catalysed by phosphoribosylformylglycinamidine cyclo-ligase: A4308_20950.
6) Aminoimidazole ribotide <=> 5-Carboxyamino-1-(5-phospho-D-ribosyl)imidazole. ATP + Aminoimidazole ribotide + HCO3- <=> ADP + Orthophosphate + 5-Carboxyamino-1-(5-phospho-D-ribosyl)imidazole (R07404, EC 6.3.4.18). Catalysed by 5-(carboxyamino)imidazole ribonucleotide synthase: A4308_09290.
7) 5-Carboxyamino-1-(5-phospho-D-ribosyl)imidazole <=> 1-(5-Phospho-D-ribosyl)-5-amino-4-imidazolecarboxylate (R07405, EC 5.4.99.18). Catalysed by 5-(carboxyamino)imidazole ribonucleotide mutase: purE (A4308_09295).
8) 1-(5-Phospho-D-ribosyl)-5-amino-4-imidazolecarboxylate <=> 1-(5'-Phosphoribosyl)-5-amino-4-(N-succinocarboxamide)-imidazole. ATP + 1-(5-Phospho-D-ribosyl)-5-amino-4-imidazolecarboxylate + L-Aspartate <=> ADP + Orthophosphate + 1-(5'-Phosphoribosyl)-5-amino-4-(N-succinocarboxamide)-imidazole (R04591, EC 6.3.2.6). Catalysed by phosphoribosylaminoimidazole-succinocarboxamide synthase: A4308_20870.
9) 1-(5'-Phosphoribosyl)-5-amino-4-(N-succinocarboxamide)-imidazole <=> 1-(5'-Phosphoribosyl)-5-amino-4-imidazolecarboxamide. 1-(5'-Phosphoribosyl)-5-amino-4-(N-succinocarboxamide)-imidazole <=> Fumarate + 1-(5'-Phosphoribosyl)-5-amino-4-imidazolecarboxamide (R04559, EC 4.3.2.2). Catalysed by adenylosuccinate lyase: A4308_13475.
10) 1-(5'-Phosphoribosyl)-5-amino-4-imidazolecarboxamide <=> 1-(5'-Phosphoribosyl)-5-formamido-4-imidazolecarboxamide. 10-Formyltetrahydrofolate + 1-(5'-Phosphoribosyl)-5-amino-4-imidazolecarboxamide <=> Tetrahydrofolate + 1-(5'-Phosphoribosyl)-5-formamido-4-imidazolecarboxamide (R04560, EC 2.1.2.3). Catalysed by phosphoribosylaminoimidazolecarboxamide formyltransferase / IMP cyclohydrolase: purH (A4308_08275).
11) 1-(5'-Phosphoribosyl)-5-formamido-4-imidazolecarboxamide <=> IMP. IMP + H2O <=> 1-(5'-Phosphoribosyl)-5-formamido-4-imidazolecarboxamide (R01127, EC 3.5.4.10). Catalysed by phosphoribosylaminoimidazolecarboxamide formyltransferase / IMP cyclohydrolase: purH.

Reaction sequence 4:
1) beta-D-Glucose 6-phosphate <=> D-Glucono-1,5-lactone 6-phosphate. beta-D-Glucose 6-phosphate + NADP+ <=> D-Glucono-1,5-lactone 6-phosphate + NADPH + H+ (R02736, EC 1.1.1.363, 1.1.1.49). Catalysed by glucose-6-phosphate 1-dehydrogenase: A4308_17945. Alternatively: beta-D-Glucose 6-phosphate + NAD+ <=> D-Glucono-1,5-lactone 6-phosphate + NADH + H+ (R10907, EC 1.1.1.363). Catalysed by glucose-6-phosphate 1-dehydrogenase: A4308_17945.
2) D-Glucono-1,5-lactone 6-phosphate <=> 6-Phospho-D-gluconate. D-Glucono-1,5-lactone 6-phosphate + H2O <=> 6-Phospho-D-gluconate (R02035, EC 3.1.1.31). Catalysed by 6-phosphogluconolactonase: A4308_00405, A4308_10560.
3) 6-Phospho-D-gluconate <=> D-Ribulose 5-phosphate. 6-Phospho-D-gluconate + NADP+ <=> D-Ribulose 5-phosphate + CO2 + NADPH + H+ (R01528, EC 1.1.1.44). Catalysed by 6-phosphogluconate dehydrogenase: A4308_19225. Alternatively: 6-Phospho-D-gluconate + NAD+ <=> D-Ribulose 5-phosphate + CO2 + NADH + H+ (R10221, EC 1.1.1.343). Catalysed by 6-phosphogluconate dehydrogenase: A4308_19225.
4) D-Ribulose 5-phosphate <=> D-Xylulose 5-phosphate (R01529, EC 5.1.3.1). Catalysed by ribulose-phosphate 3-epimerase: A4308_05345.
5) From the product of step 3: D-Ribulose 5-phosphate <=> D-Ribose 5-phosphate. D-Ribose 5-phosphate <=> D-Ribulose 5-phosphate (R01056, EC 5.3.1.6). Catalysed by ribose 5-phosphate isomerase A: A4308_03040.
6) D-Ribose 5-phosphate + D-Xylulose 5-phosphate <=> Sedoheptulose 7-phosphate + D-Glyceraldehyde 3-phosphate. Sedoheptulose 7-phosphate + D-Glyceraldehyde 3-phosphate <=> D-Ribose 5-phosphate + D-Xylulose 5-phosphate (R01641, EC 2.2.1.1). Catalysed by transketolase: A4308_03080, A4308_20205, A4308_20210, A4308_20815.
7) Sedoheptulose 7-phosphate + D-Glyceraldehyde 3-phosphate <=> D-Erythrose 4-phosphate + D-Fructose 6-phosphate (R08575, EC 2.2.1.2). Catalysed by transaldolase: A4308_20810.
8) D-Erythrose 4-phosphate + D-Xylulose 5-phosphate <=> D-Fructose 6-phosphate + D-Glyceraldehyde 3-phosphate. D-Fructose 6-phosphate + D-Glyceraldehyde 3-phosphate <=> D-Erythrose 4-phosphate + D-Xylulose 5-phosphate (R01067, EC 2.2.1.1). Catalysed by transketolase: A4308_03080, A4308_20205, A4308_20210, A4308_20815.
9) D-Fructose 6-phosphate <=> alpha-D-Glucose 6-phosphate. alpha-D-Glucose 6-phosphate <=> D-Fructose 6-phosphate (R13199, EC 5.3.1.9). Catalysed by glucose-6-phosphate isomerase: pgi (A4308_01565).
10) alpha-D-Glucose 6-phosphate <=> beta-D-Glucose 6-phosphate (R02739, EC 5.1.3.15, 5.3.1.9). Catalysed by glucose-6-phosphate 1-epimerase: A4308_13590; glucose-6-phosphate isomerase: pgi.

Reaction sequence 5:
1) Pyruvate <=> (S)-2-Acetolactate. (S)-2-Acetolactate + CO2 <=> 2 Pyruvate (R00226, EC 2.2.1.6). Catalysed by acetolactate synthase I/II/III large subunit: A4308_03095, A4308_06420, A4308_07410, A4308_09630; acetolactate synthase I/III small subunit: A4308_07415; acetolactate synthase II small subunit: ilvM (A4308_06415).
2) (S)-2-Acetolactate <=> 3-Hydroxy-3-methyl-2-oxobutanoic acid (R05071, EC 1.1.1.86). Catalysed by ketol-acid reductoisomerase: A4308_06390.
3) 3-Hydroxy-3-methyl-2-oxobutanoic acid => (R)-2,3-Dihydroxy-3-methylbutanoate. (R)-2,3-Dihydroxy-3-methylbutanoate + NADP+ <=> 3-Hydroxy-3-methyl-2-oxobutanoic acid + NADPH + H+ (R04440, EC 1.1.1.86). Catalysed by ketol-acid reductoisomerase: A4308_06390.
  Alternative to steps 2-3: (S)-2-Acetolactate => (R)-2,3-Dihydroxy-3-methylbutanoate. (R)-2,3-Dihydroxy-3-methylbutanoate + NADP+ <=> (S)-2-Acetolactate + NADPH + H+ (R04439, EC 1.1.1.86). Catalysed by ketol-acid reductoisomerase: A4308_06390.
4) (R)-2,3-Dihydroxy-3-methylbutanoate <=> 3-Methyl-2-oxobutanoic acid. (R)-2,3-Dihydroxy-3-methylbutanoate <=> 3-Methyl-2-oxobutanoic acid + H2O (R04441, EC 4.2.1.9). Catalysed by dihydroxy-acid dehydratase: A4308_06405.
5) 3-Methyl-2-oxobutanoic acid <=> L-Valine. L-Valine + 2-Oxoglutarate <=> 3-Methyl-2-oxobutanoic acid + L-Glutamate (R01214, EC 2.6.1.42). Catalysed by branched-chain amino acid aminotransferase: A4308_06410.
6) New starting compound: 2-Oxobutanoate <=> (S)-2-Aceto-2-hydroxybutanoate. Pyruvate + 2-Oxobutanoate <=> (S)-2-Aceto-2-hydroxybutanoate + CO2 (R08648, EC 2.2.1.6). Catalysed by acetolactate synthase I/II/III large subunit: A4308_03095, A4308_06420, A4308_07410, A4308_09630; acetolactate synthase I/III small subunit: A4308_07415; acetolactate synthase II small subunit: ilvM.
7) (S)-2-Aceto-2-hydroxybutanoate <=> (R)-3-Hydroxy-3-methyl-2-oxopentanoate (R05069, EC 1.1.1.86). Catalysed by ketol-acid reductoisomerase: A4308_06390.
8) (R)-3-Hydroxy-3-methyl-2-oxopentanoate => (R)-2,3-Dihydroxy-3-methylpentanoate. (R)-2,3-Dihydroxy-3-methylpentanoate + NADP+ <=> (R)-3-Hydroxy-3-methyl-2-oxopentanoate + NADPH + H+ (R05068, EC 1.1.1.86). Catalysed by ketol-acid reductoisomerase: A4308_06390.
9) (R)-2,3-Dihydroxy-3-methylpentanoate <=> (S)-3-Methyl-2-oxopentanoic acid. (R)-2,3-Dihydroxy-3-methylpentanoate <=> (S)-3-Methyl-2-oxopentanoic acid + H2O (R05070, EC 4.2.1.9). Catalysed by dihydroxy-acid dehydratase: A4308_06405.
10) (S)-3-Methyl-2-oxopentanoic acid <=> L-Isoleucine. L-Isoleucine + 2-Oxoglutarate <=> (S)-3-Methyl-2-oxopentanoic acid + L-Glutamate (R02199, EC 2.6.1.42). Catalysed by branched-chain amino acid aminotransferase: A4308_06410.

Reaction sequence 6:
1) 5-Phospho-alpha-D-ribose 1-diphosphate <=> 1-(5-Phospho-D-ribosyl)-ATP. 1-(5-Phospho-D-ribosyl)-ATP + Diphosphate <=> ATP + 5-Phospho-alpha-D-ribose 1-diphosphate (R01071, EC 2.4.2.17). Catalysed by ATP phosphoribosyltransferase: hisG (A4308_19170).
2) 1-(5-Phospho-D-ribosyl)-ATP <=> Phosphoribosyl-AMP. 1-(5-Phospho-D-ribosyl)-ATP + H2O <=> Phosphoribosyl-AMP + Diphosphate (R04035, EC 3.6.1.31). Catalysed by phosphoribosyl-AMP cyclohydrolase / phosphoribosyl-ATP pyrophosphohydrolase: A4308_19205.
3) Phosphoribosyl-AMP <=> 5-(5-Phospho-D-ribosylaminoformimino)-1-(5-phosphoribosyl)-imidazole-4-carboxamide. Phosphoribosyl-AMP + H2O <=> 5-(5-Phospho-D-ribosylaminoformimino)-1-(5-phosphoribosyl)-imidazole-4-carboxamide (R04037, EC 3.5.4.19). Catalysed by phosphoribosyl-AMP cyclohydrolase / phosphoribosyl-ATP pyrophosphohydrolase: A4308_19205.
4) 5-(5-Phospho-D-ribosylaminoformimino)-1-(5-phosphoribosyl)-imidazole-4-carboxamide <=> N-(5'-Phospho-D-1'-ribulosylformimino)-5-amino-1-(5''-phospho-D-ribosyl)-4-imidazolecarboxamide (R04640, EC 5.3.1.16). Catalysed by phosphoribosylformimino-5-aminoimidazole carboxamide ribotide isomerase: A4308_19195.
5) N-(5'-Phospho-D-1'-ribulosylformimino)-5-amino-1-(5''-phospho-D-ribosyl)-4-imidazolecarboxamide <=> D-erythro-1-(Imidazol-4-yl)glycerol 3-phosphate. N-(5'-Phospho-D-1'-ribulosylformimino)-5-amino-1-(5''-phospho-D-ribosyl)-4-imidazolecarboxamide + L-Glutamine <=> D-erythro-1-(Imidazol-4-yl)glycerol 3-phosphate + 1-(5'-Phosphoribosyl)-5-amino-4-imidazolecarboxamide + L-Glutamate (R04558, EC 4.3.2.10). Catalysed by imidazole glycerol-phosphate synthase subunit HisF: A4308_19200; imidazole glycerol-phosphate synthase subunit HisH: hisH (A4308_19190).
6) D-erythro-1-(Imidazol-4-yl)glycerol 3-phosphate <=> 3-(Imidazol-4-yl)-2-oxopropyl phosphate. D-erythro-1-(Imidazol-4-yl)glycerol 3-phosphate <=> 3-(Imidazol-4-yl)-2-oxopropyl phosphate + H2O (R03457, EC 4.2.1.19). Catalysed by imidazoleglycerol-phosphate dehydratase / histidinol-phosphatase: A4308_19185.
7) 3-(Imidazol-4-yl)-2-oxopropyl phosphate <=> L-Histidinol phosphate. L-Histidinol phosphate + 2-Oxoglutarate <=> 3-(Imidazol-4-yl)-2-oxopropyl phosphate + L-Glutamate (R03243, EC 2.6.1.9). Catalysed by histidinol-phosphate aminotransferase: A4308_19180.
8) L-Histidinol phosphate <=> L-Histidinol. L-Histidinol phosphate + H2O <=> L-Histidinol + Orthophosphate (R03013, EC 3.1.3.15). Catalysed by imidazoleglycerol-phosphate dehydratase / histidinol-phosphatase: A4308_19185.
9) L-Histidinol <=> L-Histidinal. L-Histidinol + NAD+ <=> L-Histidinal + NADH + H+ (R03012, EC 1.1.1.23). Catalysed by histidinol dehydrogenase: hisD (A4308_19175).
10) L-Histidinal <=> L-Histidine. L-Histidinal + H2O + NAD+ <=> L-Histidine + NADH + H+ (R01163, EC 1.1.1.23). Catalysed by histidinol dehydrogenase: hisD.

Reaction sequence 7:
1) alpha-D-Glucose <=> alpha-D-Glucose 6-phosphate. ATP + alpha-D-Glucose <=> ADP + alpha-D-Glucose 6-phosphate (R01786, EC 2.7.1.2). Catalysed by glucokinase: glk (A4308_20585).
2) alpha-D-Glucose 6-phosphate <=> D-Fructose 6-phosphate. Reaction R13199 (pgi), as in step 9 of reaction sequence 4.
3) D-Fructose 6-phosphate <=> D-Fructose 1,6-bisphosphate. ATP + D-Fructose 6-phosphate <=> ADP + D-Fructose 1,6-bisphosphate (R00756, EC 2.7.1.11). Catalysed by 6-phosphofructokinase 1: A4308_06670; 6-phosphofructokinase 2: A4308_13820.
4) D-Fructose 1,6-bisphosphate <=> Glycerone phosphate + D-Glyceraldehyde 3-phosphate (R01068, EC 4.1.2.13). Catalysed by fructose-bisphosphate aldolase, class II: A4308_03065; fructose-bisphosphate aldolase, class I: A4308_19485.
5) Glycerone phosphate <=> D-Glyceraldehyde 3-phosphate. D-Glyceraldehyde 3-phosphate <=> Glycerone phosphate (R01015, EC 5.3.1.1). Catalysed by triosephosphate isomerase (TIM): A4308_06650.
6) D-Glyceraldehyde 3-phosphate <=> 3-Phospho-D-glyceroyl phosphate. D-Glyceraldehyde 3-phosphate + Orthophosphate + NAD+ <=> 3-Phospho-D-glyceroyl phosphate + NADH + H+ (R01061, EC 1.2.1.12). Catalysed by glyceraldehyde 3-phosphate dehydrogenase (phosphorylating): A4308_13595, A4308_15280, A4308_17590.
7) 3-Phospho-D-glyceroyl phosphate <=> 3-Phospho-D-glycerate. ATP + 3-Phospho-D-glycerate <=> ADP + 3-Phospho-D-glyceroyl phosphate (R01512, EC 2.7.2.3). Catalysed by phosphoglycerate kinase: A4308_03070.
8) 3-Phospho-D-glycerate <=> 2-Phospho-D-glycerate. 2-Phospho-D-glycerate <=> 3-Phospho-D-glycerate (R01518, EC 5.4.2.11, 5.4.2.12). Catalysed by 2,3-bisphosphoglycerate-dependent phosphoglycerate mutase: gpmA (A4308_10500); 2,3-bisphosphoglycerate-independent phosphoglycerate mutase: A4308_07800.
9) 2-Phospho-D-glycerate <=> Phosphoenolpyruvate. 2-Phospho-D-glycerate <=> Phosphoenolpyruvate + H2O (R00658, EC 4.2.1.11). Catalysed by enolase 1/2/3: eno (A4308_02530).
10) Phosphoenolpyruvate <=> Pyruvate. ATP + Pyruvate <=> ADP + Phosphoenolpyruvate (R00200, EC 2.7.1.40). Catalysed by pyruvate kinase: A4308_14115, A4308_17955.

Reaction sequence 8:
1) Chorismate <=> Isochorismate (R01717, EC 5.4.4.2). Catalysed by isochorismate synthase: A4308_09820; menaquinone-specific isochorismate synthase: A4308_20065.
2) Isochorismate <=> 2-Succinyl-5-enolpyruvyl-6-hydroxy-3-cyclohexene-1-carboxylate. Isochorismate + 2-Oxoglutarate <=> 2-Succinyl-5-enolpyruvyl-6-hydroxy-3-cyclohexene-1-carboxylate + CO2 (R08165, EC 2.2.1.9). Catalysed by 2-succinyl-5-enolpyruvyl-6-hydroxy-3-cyclohexene-1-carboxylate synthase: A4308_20060.

This pathway is Metabolic pathways - Enterobacter sp. ODB01.
KEGG pathway end01100
Class: Pathway map
